# Nitrogen cycle - Phreatobacter cathodiphilus
KEGG pathway phr01310
Organism: Phreatobacter cathodiphilus (Prokaryotes > Bacteria > Alphaproteobacteria > Phreatobacter)
The steps and any description are KEGG's general ones. This genome's genes are matched to them by orthology.
Class: Pathway map

## Assimilatory nitrate reduction, nitrate => ammonia (module M00531, complete in this genome)
Step 1: Nitrate => Nitrite. Nitrite + Acceptor + H2O <=> Nitrate + Reduced acceptor (R00798, EC 1.7.99.-). Catalysed by nitrate reductase / nitrite oxidoreductase, alpha subunit: C6569_15830; nitrate reductase / nitrite oxidoreductase, beta subunit: narH (C6569_15835); assimilatory nitrate reductase catalytic subunit: C6569_17855; nitrate reductase gamma subunit: narI (C6569_15845).
Step 2: Nitrite => Ammonia. Ammonia + 2 H2O + 6 Oxidized ferredoxin <=> Nitrite + 6 Reduced ferredoxin + 6 H+ (R00790, EC 1.7.7.1). Catalysed by ferredoxin-nitrite reductase: nirA (C6569_07430). Alternatively: Ammonia + 3 NAD+ + 2 H2O <=> Nitrite + 3 NADH + 3 H+ (R00787, EC 1.7.1.4). Catalysed by nitrite reductase [NAD(P)H] large subunit: C6569_17860. Alternatively: Ammonia + 3 NADP+ + 2 H2O <=> Nitrite + 3 NADPH + 3 H+ (R00789, EC 1.7.1.4). Catalysed by nitrite reductase [NAD(P)H] large subunit: C6569_17860.

## Further reactions
Nitrate => Nitrite. Nitrate + Hydroquinone <=> Nitrite + Quinone + H2O (R09497, EC 1.7.5.1). Catalysed by nitrate reductase / nitrite oxidoreductase, alpha subunit: C6569_15830; nitrate reductase / nitrite oxidoreductase, beta subunit: narH; nitrate reductase gamma subunit: narI.

## Modules complete in this genome
Assimilatory nitrate reduction, nitrate => ammonia (M00531)
